One subsystem of Path2Models BMID000000142425, a genome-scale metabolic model of Calothrix sp. PCC 6303: 4 reactions and 8 genes.
The model assigns no subsystems; reactions are grouped by the KEGG pathway of their KEGG reaction, so a group may be only a fragment of its pathway. Arrows are two-way because the pipeline did not curate directions.

1. dTDP-6-deoxy-L-talose:NADP+ 4-oxidoreductase, EC 1.1.1.133, 1.1.1.134
   H(+) + dTDP-4-dehydro-6-deoxy-L-mannose(2-) + NADPH <-> NADP(+) + dTDP-6-deoxy-beta-L-mannose  (intracellular)
   Genes: Cal6303_0646 or Cal6303_2144

2. dTDP-4-dehydro-6-deoxy-D-glucose 3,5-epimerase, EC 5.1.3.13
   dTDP-4-dehydro-6-deoxy-L-mannose(2-) <-> dTDP-4-dehydro-6-deoxy-alpha-D-glucose  (intracellular)
   Genes: Cal6303_1822 or Cal6303_2143

3. dTDPglucose 4,6-hydro-lyase, EC 4.2.1.46
   H2O + dTDP-4-dehydro-6-deoxy-alpha-D-glucose <-> dTDP-alpha-D-glucose  (intracellular)
   Genes: Cal6303_2141 or Cal6303_5607

4. dTTP:alpha-D-glucose-1-phosphate thymidylyltransferase, EC 2.7.7.24, 2.7.7.33
   H(+) + diphosphate(3-) + dTDP-alpha-D-glucose <-> H(+) + dTTP(3-) + alpha-D-glucose 1-phosphate(2-)  (intracellular)
   Genes: Cal6303_2142 or Cal6303_5573

Genes: Cal6303_0646, Cal6303_2144, Cal6303_1822, Cal6303_2143, Cal6303_2141, Cal6303_5607, Cal6303_2142, Cal6303_5573

Subsystem: Polyketide sugar unit biosynthesis